Coccomyxa_subellipsoidea_C-169_SEED_model (dengxiao01/model_contorl): Valine, leucine and isoleucine biosynthesis
Organism: Coccomyxa subellipsoidea
8 reactions and 7 genes.
The model file names no subsystems; reactions are grouped by the subsystem or pathway that their identifiers have in BiGG, VMH, KEGG or MetaCyc, so a group may be only a fragment of its pathway.

1. 3-Isopropylmalate hydro-lyase, EC 4.2.1.33
   3-Isopropylmalate ⇌ H2O + 2-Isopropylmaleate  (stroma_0)
   Genes: 32663 or 11411

2. 2-Isopropylmalate hydro-lyase, EC 4.2.1.33
   2-Isopropylmalate ⇌ H2O + 2-Isopropylmaleate  (stroma_0)
   Genes: 32663 or 11411

3. 3-Isopropylmalate:NAD+ oxidoreductase, EC 1.1.1.85
   NAD + 3-Isopropylmalate ⇌ NADH + H+ + 2-isopropyl-3-oxosuccinate  (stroma_0)
   Genes: 54299

4. 2-Oxo-4-methyl-3-carboxypentanoate decarboxylation
   H+ + 2-isopropyl-3-oxosuccinate → CO2 + 4MOP  (stroma_0)
   Genes: unknown gene

5. pyruvate 2 oxobutanoate acetaldehydetransferase decarboxylating d0, EC 2.2.1.6
   Pyruvate + H+ + 2-Oxobutyrate → CO2 + 2-Aceto-2-hydroxybutanoate  (stroma_0)
   Genes: 37553 or 65817

6. pyruvate pyruvate acetaldehydetransferase decarboxylating d0, EC 2.2.1.6, 4.1.3.18
   2 Pyruvate + H+ → CO2 + (2S)-2-hydroxy-2-methyl-3-oxobutanoate  (stroma_0)
   Genes: 37553 or 65817

7. 2 3 Dihydroxy 3 methylvalerate dehydratase d0, EC 4.2.1.9
   2,3-Dihydroxy-3-methylvalerate → H2O + 3MOP  (stroma_0)
   Genes: 35014

8. 3 carboxy 3 hydroxy 4 methylpentanoate 3 methyl 2 oxobutanoate lyase CoA acetylating d0, EC 2.3.3.13, 4.1.3.12
   H2O + Acetyl-CoA + 3-Methyl-2-oxobutanoate → CoA + H+ + 2-Isopropylmalate  (stroma_0)
   Genes: 53294